Cardiolipin Biosynthesis CL(11:0/14:0/i-21:0/24:0) (PW185988)

Organism: Homo sapiens
Category: Metabolic

Summary
Cardiolipin (CL) is an important component of the inner mitochondrial membrane where it constitutes about 20% of the total lipid composition. It is essential for the optimal function of numerous enzymes that are involved in mitochondrial energy metabolism (Wikipedia). Cardiolipin biosynthesis occurs mainly in the mitochondria, but there also exists an alternative synthesis route for CDP-diacylglycerol that takes place in the endoplasmic reticulum. This second route may supplement this pathway. All membrane-localized enzymes are coloured dark green in the image. First, dihydroxyacetone phosphate (or glycerone phosphate) from glycolysis is used by the cytosolic enzyme glycerol-3-phosphate dehydrogenase [NAD(+)] to synthesize sn-glycerol 3-phosphate. Second, the mitochondrial outer membrane enzyme glycerol-3-phosphate acyltransferase esterifies an acyl-group to the sn-1 position of sn-glycerol 3-phosphate to form 1-acyl-sn-glycerol 3-phosphate (lysophosphatidic acid or LPA). Third, the enzyme 1-acyl-sn-glycerol-3-phosphate acyltransferase converts LPA into phosphatidic acid (PA or 1,2-diacyl-sn-glycerol 3-phosphate) by esterifying an acyl-group to the sn-2 position of the glycerol backbone. PA is then transferred to the inner mitochondrial membrane to continue cardiolipin synthesis. Fourth, magnesium-dependent phosphatidate cytidylyltransferase catalyzes the conversion of PA into CDP-diacylglycerol. Fifth, CDP-diacylglycerol--glycerol-3-phosphate 3-phosphatidyltransferase synthesizes phosphatidylglycerophosphate (PGP). Sixth, phosphatidylglycerophosphatase and protein-tyrosine phosphatase dephosphorylates PGP to form phosphatidylglycerol (PG). Last, cardiolipin synthase catalyzes the synthesis of cardiolipin by transferring a phosphatidyl group from a second CDP-diacylglycerol to PG. It requires a divalent metal cation cofactor.

References
PMID 16678169, PMID 21173190, PMID 22409430, PMID 18238778, PMID 16460752